AGORA2 Escherichia coli E1167, a genome-scale metabolic model of Escherichia coli E1167: subsystems with one or two reactions

Zeatin biosynthesis
- ATP + Dimethylallyl diphosphate + H+ <=> Isopentenyladenosine-5-triphosphate + Diphosphate in the cytosol. 2-Isopentenyl-diphosphate:ATP delta2-isopentenyltransferase, encoded by WP_000764731.1 or ERBG_RS19950.
- ADP + Dimethylallyl diphosphate + H+ <=> Isopnetenyladenosine-5-diphosphate + Diphosphate in the cytosol. 2-Isopentenyl-diphosphate:ADP delta2-isopentenyltransferase, encoded by WP_000764731.1 or ERBG_RS19950.

Toluene degradation
- (Hydroxymethylphenyl)succinyl-CoA + NAD+ <=> Benzoylsuccinyl-CoA + H+ + NADH in the cytosol. (3S)-3-Hydroxyacyl-CoA:NAD+ oxidoreductase, encoded by ERBG_RS01895 or ERBG_RS12500.
- 4-Methylmuconolactone <=> 3-Methylmuconolactone in the cytosol. 4-Carboxymethyl-4-methylbut-2-en-1,4-olide methylmutase, encoded by WP_001295318.1.

Carbon fixation pathways in prokaryotes
- 3-hydroxypropanoyl-CoA(4-) <=> H2O + acryloyl-CoA(4-) in the cytosol. 3-Hydroxypropionyl-CoA hydro-lyase, encoded by (ERBG_RS01895 or ERBG_RS12500) or (ERBG_RS17730 or WP_001069467.1).

Glycine, serine and threonine metabolism
- 2-Aminobut-2-enoate + H2O <=> 2-Oxobutanoate + Ammonium in the cytosol. 2-Aminobut-2-enoate aminohydrolase (spontaneous), encoded by ERBG_RS17405.

Atrazine degradation
- Biuret + H2O <=> Allophanate + Ammonium in the cytosol. biuret amidohydrolase, encoded by ERBG_RS04345 or WP_000114984.1.
- Biuret + H2O + H+ <=> CO2 + Ammonium + Urea in the cytosol. Biuret amidohydrolase, encoded by ERBG_RS04345 or WP_000114984.1.

Transport, extracellular
- Benzamide [extracellular space] <=> Benzamide [periplasm]. Benzamide diffusion extracellular to periplasm, no gene assigned.

C5-branched dibasic acid metabolism
- (3S)-Citryl-CoA <=> Acetyl-CoA + H+ + Oxaloacetate in the cytosol. (3S)-citryl-CoA oxaloacetate-lyase (acetyl-CoA-forming), encoded by ERBG_RS09220 or WP_000478703.1.

Oxidative phosphorylation
- 2 Ferrocytochrome C + Hydrogen peroxide + 2 H+ => 2 Ferricytochrome c + 2 H2O in the cytosol. Cytochrome c peroxidase (EC 1.11.1.5), encoded by WP_000784821.1.
- H2O + Diphosphate => H+ + 2 phosphate in the cytosol. Inorganic Diphosphatase (EC 3.6.1.1), encoded by WP_000055072.1 or ERBG_RS15545.

Steroid metabolism
- 25(S)-trihydroxycoprostanoyl-CoA + NAD+ <=> 3a,7a-Dihydroxy-5b-24-oxocholestanoyl-CoA + H+ + NADH in the cytosol. 3alpha,7alpha,24-trihydroxy-5beta-cholestanoyl-CoA oxidoreductase (NAD), encoded by ERBG_RS12500 or ERBG_RS01895.
- 11-deoxycorticosterone <=> 20-Hydroxy-3-oxopregn-4-en-21-al in the cytosol. 11-Deoxycorticosterone ketol-isomerase, encoded by WP_000724172.1 or ERBG_RS21835.

Biosynthesis of siderophore group nonribosomal peptides
- H2O + Isochorismate => 2,3-Dihydro-2,3-dihydroxybenzoate + Pyruvate in the cytosol. isochorismatase (EC 3.3.2.1), encoded by ERBG_RS06360.
- 2,3-Dihydro-2,3-dihydroxybenzoate + NAD+ <=> 2,3-Dihydroxybenzoate + H+ + NADH in the cytosol. 2,3-dihydro-2,3-dihydroxybenzoate dehydrogenase (EC 1.3.1.28), encoded by ERBG_RS06355.

Polyketide sugar unit biosynthesis
- CDP-4-dehydro-3-6-dideoxy-D-glucose + H2O + NAD+ <=> CDP-4-dehydro-6-deoxy-D-glucose + H+ + NADH in the cytosol. CDP-4-dehydro-3,6-dideoxy-D-glucose:NAD+ 3-oxydoreductase, encoded by WP_000667063.1.
- CDP-4-dehydro-3-6-dideoxy-D-glucose + H2O + NADP+ <=> CDP-4-dehydro-6-deoxy-D-glucose + H+ + NADPH in the cytosol. CDP-4-dehydro-3,6-dideoxy-D-glucose:NADP+ 3-oxydoreductase, encoded by WP_000667063.1.

Nicotine degradation
- 2,3-Dimethylmalate <=> Propionate + Pyruvate in the cytosol. 2,3-Dimethylmalate pyruvate-lyase, encoded by WP_000639996.1.

Primary amine metabolism
- FAD + H2O + trimethylamine => FADH2 + H+ + Trimethylamine N-oxide in the cytosol. NADH:trimethylamine-N-oxide oxidoreductase, irreversible, encoded by ERBG_RS08745 or ERBG_RS17625.
- 2 H+ + NADH + Trimethylamine N-oxide => H2O + NAD+ + trimethylamine in the cytosol. NADH:trimethylamine-N-oxide oxidorductase, irreversible, encoded by ERBG_RS08745 or ERBG_RS17625.

Diterpenoid biosynthesis
- 2-Oxoglutarate + Gibberellin A9 + O2 <=> CO2 + Gibberellin A4 + Succinate in the cytosol. (Gibberellin-9),2-oxoglutarate:oxygen oxidoreductase (3beta-hydroxylating), encoded by WP_000004049.1.
- 2-Oxoglutarate + Gibberellin 20 + O2 => CO2 + Gibberellin 1 + Succinate in the cytosol. (Gibberellin-20),2-oxoglutarate:oxygen oxidoreductase (3beta-hydroxylating), encoded by WP_000004049.1.

Heparan sulfate degradation
- H2O + Lactulose => D-Fructose + D-Galactose in the cytosol. B-galactosidase (Lactulose), encoded by 656372.3.3164_12.peg or 656372.3.495_12.peg.

tRNA Charging
- L-Glutamyl-tRNA(Glu) + H+ + NADPH => L-Glutamate 1-semialdehyde + NADP+ + tRNA (Glu) in the cytosol. glutamyl-tRNA reductase (EC 1.2.1.70), encoded by WP_000173200.1 or ERBG_RS09660.
- ATP + L-glutamate + tRNA (Glu) => AMP + L-Glutamyl-tRNA(Glu) + Diphosphate in the cytosol. Glutamyl-tRNA synthetase (EC 6.1.1.17), encoded by ERBG_RS13000.

Glycosphingolipid metabolism
- gibberellin A1(1-) + H2O => GA2 + D-Galactose in the cytosol. Beta-Galactosidase (EC 3.2.1.23), encoded by ERBG_RS07750.

Arachidonic acid metabolism
- 5(S)-HPETE(1-) + 2 Reduced glutathione => 5(S)-HETE + Oxidized glutathione + H2O in the cytosol. Glutathione Peroxidase (EC 1.11.1.9), encoded by WP_001154187.1 or ERBG_RS18380.

Bile acid synthesis
- 3a,7a-Dihydroxy-5b-24-oxocholestanoyl-CoA + CoA => chenodeoxycholoyl coenzyme a + Propanoyl-CoA in the cytosol. Propanoyl Coenzyme A C-Acyltransferase cytosolic, encoded by WP_001342766.1 or ERBG_RS07760.
- NAD+ + 5beta-cholestane-3alpha,7alpha,26-triol <=> H+ + NADH + 3alpha,7alpha-dihydroxy-5beta-cholestan-26-al in the cytosol. Alcohol Dehydrogenase Bile Acid Biosynthesis, encoded by ERBG_RS19400 or ERBG_RS05855 or WP_032193129.1 or ERBG_RS15365 or WP_000737339.1 or ERBG_RS07835 or ERBG_RS09815.

Taurine and hypotaurine metabolism
- L-cysteate(1-) + H+ => CO2 + Taurine in the cytosol. 3-Sulfoalanine Carboxy-Lyase (EC 4.1.1.15, 4.1.1.29), encoded by WP_001295380.1 or WP_000978647.1.
- L-arginine + Taurine <=> Ornithine + Taurocyamine in the cytosol. L-arginine:taurine amidinotransferase, encoded by ERBG_RS03720 or ERBG_RS00625 or ERBG_RS14800 or ERBG_RS13255.

Histone phosphorylation
- Protein serine <=> [Protein]-D-serine in the cytosol. [Protein]-L-serine epimerase, encoded by WP_000201827.1 or ERBG_RS00515.
- ATP + Protein histidine => ADP + H+ + Protein N-pros-phosphohistidine in the cytosol. ATP:protein-L-histidine N(pi)-phosphotransferase, encoded by ERBG_RS20250 or ERBG_RS12280 or WP_000095707.1.

Limonene and pinene degradation
- cis-2-Methyl-5-isopropylhexa-2,5-dienal + H2O + NAD+ <=> cis-2-Methyl-5-isopropylhexa-2,5-dienoic acid + 2 H+ + NADH in the cytosol. cis-2-Methyl-5-isopropylhexa-2,5-dienal dehydrogenase, encoded by WP_001289165.1 or ERBG_RS05010 or WP_000799956.1.
- H2O + NAD+ + trans-2-Methyl-5-isopropylhexa-2,5-dienal <=> 2 H+ + NADH + trans-2-Methyl-5-isopropylhexa-2,5-dienoic acid in the cytosol. trans-2-Methyl-5-isopropylhexa-2,5-dienal dehydrogenase, encoded by WP_000799956.1 or ERBG_RS05010 or WP_001289165.1.

Naphthalene degradation
- 2-Methylnaphthalene + Fumarate => Naphthyl-2-methyl-succinic acid in the cytosol. Spore photoproduct lyase (EC 4.1.99.-), encoded by WP_001076997.1.
- Naphthyl-2-methyl-succinic acid + Succinyl-CoA <=> Naphthyl-2-methyl-succinyl-CoA + Succinate in the cytosol. Acetyl-CoA:acetoacetyl-CoA transferase, alpha subunit (EC 2.8.3.8) (EC 2.8.3.-), encoded by ERBG_RS18470 and ERBG_RS18470.

D-Arginine and D-ornithine metabolism
- Ornithine <=> D-ornithinium(1+) in the cytosol. Ornithine racemase, encoded by ERBG_RS12500 or ERBG_RS01895.

Cyanoamino acid metabolism
- (Z)-Phenylacetaldehyde oxime <=> Benzyl cyanide + H2O in the cytosol. (Z)-phenylacetaldehyde-oxime hydro-lyase, encoded by ERBG_RS16370 or ERBG_RS09560 or WP_000197840.1.

CoA catabolism
- H2O + pantetheine => cysteaminium + (R)-Pantothenate in the cytosol. (R)-Pantetheine Amidohydrolase (EC 3.5.1.92), encoded by WP_000368474.1 or ERBG_RS18235.
- N-[(R)-pantothenoyl]-L-cysteinate + ATP <=> N-((R)-4-Phosphopantothenoyl)-L-cysteine + ADP + H+ in the cytosol. ATP:Pantothenate 4-Phosphotransferase (EC 2.7.1.33), encoded by ERBG_RS00315.

Lipoate metabolism
- ATP + Lipoate <=> lipoyl-AMP(1-) + Diphosphate in the cytosol. RE1944 (EC 2.3.1.65), encoded by ERBG_RS14915 or ERBG_RS14910.

Carbon fixation in photosynthetic organisms
- H2O + Sedoheptulose 1,7-bisphosphate => phosphate + Sedoheptulose 7-phosphate in the cytosol. Sedoheptulose 1,7-bisphosphate 1-phosphohydrolase, encoded by ERBG_RS17000.

Isoquinoline alkaloid biosynthesis
- S-Adenosyl-L-methionine + Phospholipid olefinic fatty acid <=> S-Adenosyl-L-homocysteine + H+ + Phospholipid methylene fatty acid in the cytosol. S-Adenosyl-L-methionine:unsaturated-phospholipid methyltransferase, encoded by ERBG_RS01840.

Selenoamino acid metabolism
- ATP + H2O + Selenide => AMP + phosphate + Selenophosphate in the cytosol. Selenophosphate Synthase (EC 2.7.9.3), encoded by ERBG_RS18135 or (WP_000371928.1 or WP_001351355.1).